Pathway: Biosynthesis of amino acids - Fuscovulum ytuae
KEGG pathway fyt01230
Organism: Fuscovulum ytuae (Prokaryotes > Bacteria > Alphaproteobacteria > Fuscovulum)
Genes are placed on KEGG's reference pathway by orthology. The organism may not use every step.
Only part of this genome's gene assignments is listed here.
Class: Pathway map

This map presents a modular architecture of the biosynthesis pathways of twenty amino acids, which may be viewed as consisting of the core part and its extensions. The core part is the KEGG module for conversion of three-carbon compounds from glyceraldehyde-3P to pyruvate, together with the pathways around serine and glycine. This KEGG module is the most conserved one in the KEGG MODULE database and is found in almost all the completely sequenced genomes. The extensions are the pathways containing the reaction modules RM001, RM033, RM032, and RM002 for biosynthesis of branched-chain amino acids (left) and basic amino acids (bottom), and the pathways for biosynthesis of histidine and aromatic amino acids (top right). It is interesting to note that the so-called essential amino acids that cannot be synthesized in human and other organisms generally appear in these extensions. Furthermore, the bottom extension of basic amino acids appears to be most divergent containing multiple pathways for lysine biosynthesis and multiple gene sets for arginine biosynthesis.

Valine/isoleucine biosynthesis, pyruvate => valine / 2-oxobutanoate => isoleucine (module M00019, complete in this genome):
1. Pyruvate => (S)-2-Acetolactate. (S)-2-Acetolactate + CO2 <=> 2 Pyruvate (R00226, EC 2.2.1.6). Catalysed by acetolactate synthase I/II/III large subunit: QF092_04860, QF092_07985, QF092_09225; acetolactate synthase I/III small subunit: ilvN (QF092_04865).
2. (S)-2-Acetolactate <=> 3-Hydroxy-3-methyl-2-oxobutanoic acid (R05071, EC 1.1.1.86). Catalysed by ketol-acid reductoisomerase: ilvC (QF092_00235).
3. 3-Hydroxy-3-methyl-2-oxobutanoic acid => (R)-2,3-Dihydroxy-3-methylbutanoate. (R)-2,3-Dihydroxy-3-methylbutanoate + NADP+ <=> 3-Hydroxy-3-methyl-2-oxobutanoic acid + NADPH + H+ (R04440, EC 1.1.1.86). Catalysed by ketol-acid reductoisomerase: ilvC.
* Alternative to steps 2-3: (S)-2-Acetolactate => (R)-2,3-Dihydroxy-3-methylbutanoate. (R)-2,3-Dihydroxy-3-methylbutanoate + NADP+ <=> (S)-2-Acetolactate + NADPH + H+ (R04439, EC 1.1.1.86). Catalysed by ketol-acid reductoisomerase: ilvC.
4. (R)-2,3-Dihydroxy-3-methylbutanoate => 3-Methyl-2-oxobutanoic acid. (R)-2,3-Dihydroxy-3-methylbutanoate <=> 3-Methyl-2-oxobutanoic acid + H2O (R04441, EC 4.2.1.9). Catalysed by dihydroxy-acid dehydratase: ilvD (QF092_16800), ilvD (QF092_19825).
5. 3-Methyl-2-oxobutanoic acid <=> L-Valine. L-Valine + 2-Oxoglutarate <=> 3-Methyl-2-oxobutanoic acid + L-Glutamate (R01214, EC 2.6.1.42). Catalysed by branched-chain amino acid aminotransferase: QF092_09640, QF092_12370, QF092_13515.
6. New starting compound: 2-Oxobutanoate => (S)-2-Aceto-2-hydroxybutanoate. Pyruvate + 2-Oxobutanoate <=> (S)-2-Aceto-2-hydroxybutanoate + CO2 (R08648, EC 2.2.1.6). Catalysed by acetolactate synthase I/II/III large subunit: QF092_04860, QF092_07985, QF092_09225; acetolactate synthase I/III small subunit: ilvN.
7. (S)-2-Aceto-2-hydroxybutanoate <=> (R)-3-Hydroxy-3-methyl-2-oxopentanoate (R05069, EC 1.1.1.86). Catalysed by ketol-acid reductoisomerase: ilvC.
8. (R)-3-Hydroxy-3-methyl-2-oxopentanoate => (R)-2,3-Dihydroxy-3-methylpentanoate. (R)-2,3-Dihydroxy-3-methylpentanoate + NADP+ <=> (R)-3-Hydroxy-3-methyl-2-oxopentanoate + NADPH + H+ (R05068, EC 1.1.1.86). Catalysed by ketol-acid reductoisomerase: ilvC.
9. (R)-2,3-Dihydroxy-3-methylpentanoate => (S)-3-Methyl-2-oxopentanoic acid. (R)-2,3-Dihydroxy-3-methylpentanoate <=> (S)-3-Methyl-2-oxopentanoic acid + H2O (R05070, EC 4.2.1.9). Catalysed by dihydroxy-acid dehydratase: ilvD.
10. (S)-3-Methyl-2-oxopentanoic acid <=> L-Isoleucine. L-Isoleucine + 2-Oxoglutarate <=> (S)-3-Methyl-2-oxopentanoic acid + L-Glutamate (R02199, EC 2.6.1.42). Catalysed by branched-chain amino acid aminotransferase: QF092_09640, QF092_12370, QF092_13515.

Lysine biosynthesis, succinyl-DAP pathway, aspartate => lysine (module M00016, complete in this genome):
1. L-Aspartate => 4-Phospho-L-aspartate. ATP + L-Aspartate <=> ADP + 4-Phospho-L-aspartate (R00480, EC 2.7.2.4). Catalysed by aspartate kinase: QF092_07300.
2. 4-Phospho-L-aspartate => L-Aspartate 4-semialdehyde. L-Aspartate 4-semialdehyde + Orthophosphate + NADP+ <=> 4-Phospho-L-aspartate + NADPH + H+ (R02291, EC 1.2.1.11). Catalysed by aspartate-semialdehyde dehydrogenase: QF092_11165.
3. L-Aspartate 4-semialdehyde => (2S,4S)-4-Hydroxy-2,3,4,5-tetrahydrodipicolinate. L-Aspartate 4-semialdehyde + Pyruvate <=> (2S,4S)-4-Hydroxy-2,3,4,5-tetrahydrodipicolinate + H2O (R10147, EC 4.3.3.7). Catalysed by 4-hydroxy-tetrahydrodipicolinate synthase: dapA (QF092_15405).
4. (2S,4S)-4-Hydroxy-2,3,4,5-tetrahydrodipicolinate => 2,3,4,5-Tetrahydrodipicolinate. 2,3,4,5-Tetrahydrodipicolinate + NAD+ + H2O <=> (2S,4S)-4-Hydroxy-2,3,4,5-tetrahydrodipicolinate + NADH + H+ (R04198, EC 1.17.1.8). Catalysed by 4-hydroxy-tetrahydrodipicolinate reductase: dapB (QF092_13920). Alternatively: 2,3,4,5-Tetrahydrodipicolinate + NADP+ + H2O <=> (2S,4S)-4-Hydroxy-2,3,4,5-tetrahydrodipicolinate + NADPH + H+ (R04199, EC 1.17.1.8). Catalysed by 4-hydroxy-tetrahydrodipicolinate reductase: dapB.
5. 2,3,4,5-Tetrahydrodipicolinate => N-Succinyl-2-L-amino-6-oxoheptanedioate. Succinyl-CoA + 2,3,4,5-Tetrahydrodipicolinate + H2O <=> CoA + N-Succinyl-2-L-amino-6-oxoheptanedioate (R04365, EC 2.3.1.117). Catalysed by 2,3,4,5-tetrahydropyridine-2,6-dicarboxylate N-succinyltransferase: dapD (QF092_15295).
6. N-Succinyl-2-L-amino-6-oxoheptanedioate => N-Succinyl-LL-2,6-diaminoheptanedioate. N-Succinyl-LL-2,6-diaminoheptanedioate + 2-Oxoglutarate <=> N-Succinyl-2-L-amino-6-oxoheptanedioate + L-Glutamate (R04475, EC 2.6.1.17). Catalysed by acetylornithine/N-succinyldiaminopimelate aminotransferase: QF092_00890.
7. N-Succinyl-LL-2,6-diaminoheptanedioate => LL-2,6-Diaminoheptanedioate. N-Succinyl-LL-2,6-diaminoheptanedioate + H2O <=> Succinate + LL-2,6-Diaminoheptanedioate (R02734, EC 3.5.1.18). Catalysed by succinyl-diaminopimelate desuccinylase: QF092_14410, dapE (QF092_15270).
8. LL-2,6-Diaminoheptanedioate <=> meso-2,6-Diaminoheptanedioate (R02735, EC 5.1.1.7). Catalysed by diaminopimelate epimerase: dapF (QF092_13215).
9. meso-2,6-Diaminoheptanedioate => L-Lysine. meso-2,6-Diaminoheptanedioate <=> L-Lysine + CO2 (R00451, EC 4.1.1.20). Catalysed by diaminopimelate decarboxylase: lysA (QF092_14560).

Shikimate pathway, phosphoenolpyruvate + erythrose-4P => chorismate (module M00022, complete in this genome):
1. Phosphoenolpyruvate + D-Erythrose 4-phosphate => 2-Dehydro-3-deoxy-D-arabino-heptonate 7-phosphate. Phosphoenolpyruvate + D-Erythrose 4-phosphate + H2O <=> 2-Dehydro-3-deoxy-D-arabino-heptonate 7-phosphate + Orthophosphate (R01826, EC 2.5.1.54). Catalysed by 3-deoxy-7-phosphoheptulonate synthase: QF092_02670.
2. 2-Dehydro-3-deoxy-D-arabino-heptonate 7-phosphate => 3-Dehydroquinate. 2-Dehydro-3-deoxy-D-arabino-heptonate 7-phosphate <=> 3-Dehydroquinate + Orthophosphate (R03083, EC 4.2.3.4). Catalysed by 3-dehydroquinate synthase: aroB (QF092_04410).
3. 3-Dehydroquinate => 3-Dehydroshikimate. 3-Dehydroquinate <=> 3-Dehydroshikimate + H2O (R03084, EC 4.2.1.10). Catalysed by 3-dehydroquinate dehydratase II: aroQ (QF092_07460), aroQ (QF092_12110).
4. 3-Dehydroshikimate => Shikimate. Shikimate + NADP+ <=> 3-Dehydroshikimate + NADPH + H+ (R02413, EC 1.1.1.25). Catalysed by shikimate dehydrogenase: QF092_12975.
5. Shikimate => Shikimate 3-phosphate. ATP + Shikimate <=> ADP + Shikimate 3-phosphate (R02412, EC 2.7.1.71). Catalysed by shikimate kinase: QF092_04415.
6. Shikimate 3-phosphate => 5-O-(1-Carboxyvinyl)-3-phosphoshikimate. Phosphoenolpyruvate + Shikimate 3-phosphate <=> Orthophosphate + 5-O-(1-Carboxyvinyl)-3-phosphoshikimate (R03460, EC 2.5.1.19). Catalysed by 3-phosphoshikimate 1-carboxyvinyltransferase: aroA (QF092_16455).
7. 5-O-(1-Carboxyvinyl)-3-phosphoshikimate => Chorismate. 5-O-(1-Carboxyvinyl)-3-phosphoshikimate <=> Chorismate + Orthophosphate (R01714, EC 4.2.3.5). Catalysed by chorismate synthase: aroC (QF092_12305).

Tryptophan biosynthesis, chorismate => tryptophan (module M00023, complete in this genome):
1. Chorismate => Anthranilate. Chorismate + Ammonia <=> Anthranilate + Pyruvate + H2O (R00985, EC 4.1.3.27). Catalysed by anthranilate synthase component I: trpE (QF092_05335); anthranilate synthase component II: QF092_05345. Alternatively: Chorismate + L-Glutamine <=> Anthranilate + Pyruvate + L-Glutamate (R00986, EC 4.1.3.27). Catalysed by anthranilate synthase component I: trpE; anthranilate synthase component II: QF092_05345.
2. Anthranilate => N-(5-Phospho-D-ribosyl)anthranilate. N-(5-Phospho-D-ribosyl)anthranilate + Diphosphate <=> Anthranilate + 5-Phospho-alpha-D-ribose 1-diphosphate (R01073, EC 2.4.2.18). Catalysed by anthranilate phosphoribosyltransferase: trpD (QF092_05350).
3. N-(5-Phospho-D-ribosyl)anthranilate <=> 1-(2-Carboxyphenylamino)-1-deoxy-D-ribulose 5-phosphate (R03509, EC 5.3.1.24). Catalysed by phosphoribosylanthranilate isomerase: QF092_16495.
4. 1-(2-Carboxyphenylamino)-1-deoxy-D-ribulose 5-phosphate => Indoleglycerol phosphate. 1-(2-Carboxyphenylamino)-1-deoxy-D-ribulose 5-phosphate <=> Indoleglycerol phosphate + CO2 + H2O (R03508, EC 4.1.1.48). Catalysed by indole-3-glycerol phosphate synthase: trpC (QF092_05355).
5. Indoleglycerol phosphate => L-Tryptophan. L-Serine + Indoleglycerol phosphate <=> L-Tryptophan + D-Glyceraldehyde 3-phosphate + H2O (R02722, EC 4.2.1.20). Catalysed by tryptophan synthase alpha chain: trpA (QF092_09245); tryptophan synthase beta chain: trpB (QF092_16505).

Ornithine biosynthesis, glutamate => ornithine (module M00028, complete in this genome):
1. L-Glutamate => N-Acetyl-L-glutamate. Acetyl-CoA + L-Glutamate <=> CoA + N-Acetyl-L-glutamate (R00259, EC 2.3.1.1). Catalysed by glutamate N-acetyltransferase / amino-acid N-acetyltransferase: argJ (QF092_12560).
2. N-Acetyl-L-glutamate => N-Acetyl-L-glutamate 5-phosphate. ATP + N-Acetyl-L-glutamate <=> ADP + N-Acetyl-L-glutamate 5-phosphate (R02649, EC 2.7.2.8). Catalysed by acetylglutamate kinase: argB (QF092_15830).
3. N-Acetyl-L-glutamate 5-phosphate => N-Acetyl-L-glutamate 5-semialdehyde. N-Acetyl-L-glutamate 5-semialdehyde + Orthophosphate + NADP+ <=> N-Acetyl-L-glutamate 5-phosphate + NADPH + H+ (R03443, EC 1.2.1.38). Catalysed by N-acetyl-gamma-glutamyl-phosphate reductase: argC (QF092_03645).
4. N-Acetyl-L-glutamate 5-semialdehyde => N-Acetylornithine. N-Acetylornithine + 2-Oxoglutarate <=> N-Acetyl-L-glutamate 5-semialdehyde + L-Glutamate (R02283, EC 2.6.1.11). Catalysed by acetylornithine/N-succinyldiaminopimelate aminotransferase: QF092_00890.
5. N-Acetylornithine => L-Ornithine. N-Acetylornithine + H2O <=> Acetate + L-Ornithine (R00669, EC 3.5.1.16). Catalysed by acetylornithine deacetylase: argE (QF092_06420), argE (QF092_10680). Alternatively: N-Acetylornithine + L-Glutamate <=> L-Ornithine + N-Acetyl-L-glutamate (R02282, EC 2.3.1.35). Catalysed by glutamate N-acetyltransferase / amino-acid N-acetyltransferase: argJ.

Glycolysis, core module involving three-carbon compounds (module M00002, complete in this genome):
1. Glycerone phosphate <=> D-Glyceraldehyde 3-phosphate. D-Glyceraldehyde 3-phosphate <=> Glycerone phosphate (R01015, EC 5.3.1.1). Catalysed by triosephosphate isomerase (TIM): tpiA (QF092_02310).
2. D-Glyceraldehyde 3-phosphate <=> 3-Phospho-D-glyceroyl phosphate. D-Glyceraldehyde 3-phosphate + Orthophosphate + NAD+ <=> 3-Phospho-D-glyceroyl phosphate + NADH + H+ (R01061, EC 1.2.1.12). Catalysed by glyceraldehyde 3-phosphate dehydrogenase (phosphorylating): gap (QF092_03555), gap (QF092_03565), QF092_10340.
3. 3-Phospho-D-glyceroyl phosphate <=> 3-Phospho-D-glycerate. ATP + 3-Phospho-D-glycerate <=> ADP + 3-Phospho-D-glyceroyl phosphate (R01512, EC 2.7.2.3). Catalysed by phosphoglycerate kinase: QF092_04510.
4. 3-Phospho-D-glycerate <=> 2-Phospho-D-glycerate. 2-Phospho-D-glycerate <=> 3-Phospho-D-glycerate (R01518, EC 5.4.2.12). Catalysed by 2,3-bisphosphoglycerate-independent phosphoglycerate mutase: gpmI (QF092_10810).
5. 2-Phospho-D-glycerate <=> Phosphoenolpyruvate. 2-Phospho-D-glycerate <=> Phosphoenolpyruvate + H2O (R00658, EC 4.2.1.11). Catalysed by enolase 1/2/3: eno (QF092_04960).
6. Phosphoenolpyruvate => Pyruvate. ATP + Pyruvate <=> ADP + Phosphoenolpyruvate (R00200, EC 2.7.1.40). Catalysed by pyruvate kinase: pyk (QF092_14465).

Pentose phosphate pathway, non-oxidative phase, fructose-6P => ribose-5P (module M00007, complete in this genome):
1. D-Fructose 6-phosphate + D-Glyceraldehyde 3-phosphate <=> D-Erythrose 4-phosphate + D-Xylulose 5-phosphate (R01067, EC 2.2.1.1). Catalysed by transketolase: tkt (QF092_03575).
2. D-Erythrose 4-phosphate + D-Fructose 6-phosphate <=> Sedoheptulose 7-phosphate + D-Glyceraldehyde 3-phosphate. Sedoheptulose 7-phosphate + D-Glyceraldehyde 3-phosphate <=> D-Erythrose 4-phosphate + D-Fructose 6-phosphate (R08575, EC 2.2.1.2). Catalysed by transaldolase: fsa (QF092_16560).
3. Sedoheptulose 7-phosphate + D-Glyceraldehyde 3-phosphate <=> D-Ribose 5-phosphate + D-Xylulose 5-phosphate (R01641, EC 2.2.1.1). Catalysed by transketolase: tkt.
4. D-Xylulose 5-phosphate <=> D-Ribulose 5-phosphate. D-Ribulose 5-phosphate <=> D-Xylulose 5-phosphate (R01529, EC 5.1.3.1). Catalysed by ribulose-phosphate 3-epimerase: rpe (QF092_04020).
5. D-Ribulose 5-phosphate <=> D-Ribose 5-phosphate. D-Ribose 5-phosphate <=> D-Ribulose 5-phosphate (R01056, EC 5.3.1.6). Catalysed by ribose 5-phosphate isomerase A: rpiA (QF092_08290).

Serine biosynthesis, glycerate-3P => serine (module M00020, complete in this genome):
1. 3-Phospho-D-glycerate <=> 3-Phosphonooxypyruvate. 3-Phospho-D-glycerate + NAD+ <=> 3-Phosphonooxypyruvate + NADH + H+ (R01513, EC 1.1.1.95). Catalysed by D-3-phosphoglycerate dehydrogenase / 2-oxoglutarate reductase: serA (QF092_11345), QF092_11940.
2. 3-Phosphonooxypyruvate <=> O-Phospho-L-serine. O-Phospho-L-serine + 2-Oxoglutarate <=> 3-Phosphonooxypyruvate + L-Glutamate (R04173, EC 2.6.1.52). Catalysed by phosphoserine aminotransferase: QF092_11350.
3. O-Phospho-L-serine => L-Serine. O-Phospho-L-serine + H2O <=> L-Serine + Orthophosphate (R00582, EC 3.1.3.3). Catalysed by phosphoserine phosphatase: serB (QF092_11355).

Phenylalanine biosynthesis, chorismate => phenylpyruvate => phenylalanine (module M00024, complete in this genome):
1. Chorismate <=> Prephenate (R01715, EC 5.4.99.5). Catalysed by chorismate mutase: QF092_15935.
2. Prephenate => Phenylpyruvate. Prephenate <=> Phenylpyruvate + H2O + CO2 (R01373, EC 4.2.1.51). Catalysed by prephenate dehydratase: QF092_15010.
3. Phenylpyruvate => L-Phenylalanine. L-Phenylalanine + 2-Oxoglutarate <=> Phenylpyruvate + L-Glutamate (R00694, EC 2.6.1.1, 2.6.1.57, 2.6.1.9). Catalysed by aspartate aminotransferase: QF092_01355; histidinol-phosphate aminotransferase: QF092_05430, hisC (QF092_09980); aromatic-amino-acid transaminase: QF092_15385.

Tyrosine biosynthesis, chorismate => arogenate => tyrosine (module M00040, complete in this genome):
1. Chorismate => Prephenate. Reaction R01715 (QF092_15935), as in step 1 of module M00024.
2. Prephenate => L-Arogenate. Oxaloacetate + L-Arogenate <=> L-Aspartate + Prephenate (R01731, EC 2.6.1.57). Catalysed by aromatic-amino-acid transaminase: QF092_15385.
3. L-Arogenate => L-Tyrosine. L-Arogenate + NAD+ <=> L-Tyrosine + CO2 + NADH + H+ (R00732, EC 1.3.1.43). Catalysed by cyclohexadieny/prephenate dehydrogenase: QF092_09975.

Citrate cycle, first carbon oxidation, oxaloacetate => 2-oxoglutarate (module M00010, complete in this genome):
1. Oxaloacetate + Acetyl-CoA => Citrate. Citrate + CoA <=> Acetyl-CoA + H2O + Oxaloacetate (R00351, EC 2.3.3.1). Catalysed by citrate synthase: gltA (QF092_05385).
2. Citrate => Isocitrate. Citrate <=> cis-Aconitate + H2O (R01325, EC 4.2.1.3). Catalysed by aconitate hydratase: acnA (QF092_04695). Then: Isocitrate <=> cis-Aconitate + H2O (R01900, EC 4.2.1.3). Catalysed by aconitate hydratase: acnA. Alternatively: Citrate <=> Isocitrate (R01324, EC 4.2.1.3). Catalysed by aconitate hydratase: acnA.
3. Isocitrate => 2-Oxoglutarate. Isocitrate + NADP+ <=> Oxalosuccinate + NADPH + H+ (R01899, EC 1.1.1.42). Catalysed by isocitrate dehydrogenase: QF092_03940. Then: Oxalosuccinate <=> 2-Oxoglutarate + CO2 (R00268, EC 1.1.1.42). Catalysed by isocitrate dehydrogenase: QF092_03940. Alternatively: Isocitrate + NADP+ <=> 2-Oxoglutarate + CO2 + NADPH + H+ (R00267, EC 1.1.1.42). Catalysed by isocitrate dehydrogenase: QF092_03940.

Proline biosynthesis, glutamate => proline (module M00015, complete in this genome):
1. L-Glutamate => L-Glutamyl 5-phosphate. ATP + L-Glutamate <=> ADP + L-Glutamyl 5-phosphate (R00239, EC 2.7.2.11). Catalysed by glutamate 5-kinase: proB (QF092_05970).
2. L-Glutamyl 5-phosphate => L-Glutamate 5-semialdehyde. L-Glutamate 5-semialdehyde + Orthophosphate + NADP+ <=> L-Glutamyl 5-phosphate + NADPH + H+ (R03313, EC 1.2.1.41). Catalysed by glutamate-5-semialdehyde dehydrogenase: QF092_05965.
3. L-Glutamate 5-semialdehyde => (S)-1-Pyrroline-5-carboxylate. L-Glutamate 5-semialdehyde <=> (S)-1-Pyrroline-5-carboxylate + H2O (R03314). Non-enzymatic.
4. (S)-1-Pyrroline-5-carboxylate => L-Proline. L-Proline + NADP+ <=> (S)-1-Pyrroline-5-carboxylate + NADPH + H+ (R01251, EC 1.5.1.2). Catalysed by pyrroline-5-carboxylate reductase: proC (QF092_09710), QF092_18950.

Arginine biosynthesis, ornithine => arginine (module M00844, complete in this genome):
1. Carbamoyl phosphate + L-Ornithine => L-Citrulline. Carbamoyl phosphate + L-Ornithine <=> Orthophosphate + L-Citrulline (R01398, EC 2.1.3.3). Catalysed by ornithine carbamoyltransferase: argF (QF092_00880).
2. L-Citrulline + L-Aspartate => N-(L-Arginino)succinate. ATP + L-Citrulline + L-Aspartate <=> AMP + Diphosphate + N-(L-Arginino)succinate (R01954, EC 6.3.4.5). Catalysed by argininosuccinate synthase: QF092_13500.
3. N-(L-Arginino)succinate => L-Arginine + Fumarate. N-(L-Arginino)succinate <=> Fumarate + L-Arginine (R01086, EC 4.3.2.1). Catalysed by argininosuccinate lyase: argH (QF092_14585).

Cysteine biosynthesis, serine => cysteine (module M00021, complete in this genome):
1. L-Serine => O-Acetyl-L-serine. L-Serine + Acetyl-CoA <=> O-Acetyl-L-serine + CoA (R00586, EC 2.3.1.30). Catalysed by serine O-acetyltransferase: cysE (QF092_04540), QF092_16990, QF092_17035.
2. O-Acetyl-L-serine + Hydrogen sulfide => L-Cysteine. O-Acetyl-L-serine + Hydrogen sulfide <=> L-Cysteine + Acetate (R00897, EC 2.5.1.47). Catalysed by cysteine synthase: QF092_01660.

Histidine biosynthesis, PRPP => histidine (module M00026, partly present):
1. 5-Phospho-alpha-D-ribose 1-diphosphate => 1-(5-Phospho-D-ribosyl)-ATP. 1-(5-Phospho-D-ribosyl)-ATP + Diphosphate <=> ATP + 5-Phospho-alpha-D-ribose 1-diphosphate (R01071, EC 2.4.2.17). Catalysed by ATP phosphoribosyltransferase: hisG (QF092_10030).
2. 1-(5-Phospho-D-ribosyl)-ATP => Phosphoribosyl-AMP. 1-(5-Phospho-D-ribosyl)-ATP + H2O <=> Phosphoribosyl-AMP + Diphosphate (R04035, EC 3.6.1.31). Catalysed by phosphoribosyl-ATP pyrophosphohydrolase: QF092_07830.
3. Phosphoribosyl-AMP => 5-(5-Phospho-D-ribosylaminoformimino)-1-(5-phosphoribosyl)-imidazole-4-carboxamide. Phosphoribosyl-AMP + H2O <=> 5-(5-Phospho-D-ribosylaminoformimino)-1-(5-phosphoribosyl)-imidazole-4-carboxamide (R04037, EC 3.5.4.19). Catalysed by phosphoribosyl-AMP cyclohydrolase: hisI (QF092_02485).
4. 5-(5-Phospho-D-ribosylaminoformimino)-1-(5-phosphoribosyl)-imidazole-4-carboxamide <=> N-(5'-Phospho-D-1'-ribulosylformimino)-5-amino-1-(5''-phospho-D-ribosyl)-4-imidazolecarboxamide (R04640, EC 5.3.1.16). Catalysed by phosphoribosylformimino-5-aminoimidazole carboxamide ribotide isomerase: hisA (QF092_07815).
5. N-(5'-Phospho-D-1'-ribulosylformimino)-5-amino-1-(5''-phospho-D-ribosyl)-4-imidazolecarboxamide => D-erythro-1-(Imidazol-4-yl)glycerol 3-phosphate. N-(5'-Phospho-D-1'-ribulosylformimino)-5-amino-1-(5''-phospho-D-ribosyl)-4-imidazolecarboxamide + L-Glutamine <=> D-erythro-1-(Imidazol-4-yl)glycerol 3-phosphate + 1-(5'-Phosphoribosyl)-5-amino-4-imidazolecarboxamide + L-Glutamate (R04558, EC 4.3.2.10). Catalysed by imidazole glycerol-phosphate synthase subunit HisF: hisF (QF092_07825), QF092_14300; imidazole glycerol-phosphate synthase subunit HisH: hisH (QF092_07800), hisH (QF092_14280), hisH (QF092_14290).
6. D-erythro-1-(Imidazol-4-yl)glycerol 3-phosphate => 3-(Imidazol-4-yl)-2-oxopropyl phosphate. D-erythro-1-(Imidazol-4-yl)glycerol 3-phosphate <=> 3-(Imidazol-4-yl)-2-oxopropyl phosphate + H2O (R03457, EC 4.2.1.19). Catalysed by imidazoleglycerol-phosphate dehydratase: hisB (QF092_07795).
7. 3-(Imidazol-4-yl)-2-oxopropyl phosphate => L-Histidinol phosphate. L-Histidinol phosphate + 2-Oxoglutarate <=> 3-(Imidazol-4-yl)-2-oxopropyl phosphate + L-Glutamate (R03243, EC 2.6.1.9). Catalysed by histidinol-phosphate aminotransferase: QF092_05430, hisC.
8. L-Histidinol phosphate => L-Histidinol. Reaction R03013.
9. L-Histidinol => L-Histidinal. L-Histidinol + NAD+ <=> L-Histidinal + NADH + H+ (R03012, EC 1.1.1.23). Catalysed by histidinol dehydrogenase: hisD (QF092_17620).
10. L-Histidinal => L-Histidine. L-Histidinal + H2O + NAD+ <=> L-Histidine + NADH + H+ (R01163, EC 1.1.1.23). Catalysed by histidinol dehydrogenase: hisD.

Methionine biosynthesis, aspartate => homoserine => methionine (module M00017, partly present):
1. L-Aspartate => 4-Phospho-L-aspartate. Reaction R00480 (QF092_07300), as in step 1 of module M00016.
2. 4-Phospho-L-aspartate => L-Aspartate 4-semialdehyde. Reaction R02291 (QF092_11165), as in step 2 of module M00016.
3. L-Aspartate 4-semialdehyde => L-Homoserine. L-Homoserine + NAD+ <=> L-Aspartate 4-semialdehyde + NADH + H+ (R01773, EC 1.1.1.3). Catalysed by homoserine dehydrogenase: QF092_08585. Alternatively: L-Homoserine + NADP+ <=> L-Aspartate 4-semialdehyde + NADPH + H+ (R01775, EC 1.1.1.3). Catalysed by homoserine dehydrogenase: QF092_08585.
4. L-Homoserine => O-Succinyl-L-homoserine. Succinyl-CoA + L-Homoserine <=> CoA + O-Succinyl-L-homoserine (R01777, EC 2.3.1.46). Catalysed by homoserine O-succinyltransferase/O-acetyltransferase: metA (QF092_04300).
5. O-Succinyl-L-homoserine => L-Cystathionine. Reaction R03260.
6. From the product of step 3: L-Homoserine => O-Phospho-L-homoserine. Reaction R01771.
7. O-Phospho-L-homoserine => L-Cystathionine. Reaction R13363.
8. L-Cystathionine => L-Homocysteine. L-Cystathionine + H2O <=> L-Homocysteine + Ammonia + Pyruvate (R01286, EC 4.4.1.13). Catalysed by cysteine-S-conjugate beta-lyase: QF092_10370.
9. L-Homocysteine => L-Methionine. 5-Methyltetrahydrofolate + L-Homocysteine <=> Tetrahydrofolate + L-Methionine (R00946, EC 2.1.1.13). Catalysed by 5-methyltetrahydrofolate--homocysteine methyltransferase: QF092_04495, bmt (QF092_07295).

Tyrosine biosynthesis, chorismate => HPP => tyrosine (module M00025, partly present):
1. Chorismate => Prephenate. Reaction R01715 (QF092_15935), as in step 1 of module M00024.
2. Prephenate => 3-(4-Hydroxyphenyl)pyruvate. Prephenate + NAD+ <=> 3-(4-Hydroxyphenyl)pyruvate + CO2 + NADH + H+ (R01728, EC 1.3.1.12). Catalysed by cyclohexadieny/prephenate dehydrogenase: QF092_09975.
3. 3-(4-Hydroxyphenyl)pyruvate => L-Tyrosine. L-Tyrosine + 2-Oxoglutarate <=> 3-(4-Hydroxyphenyl)pyruvate + L-Glutamate (R00734, EC 2.6.1.1, 2.6.1.57, 2.6.1.9). Catalysed by aspartate aminotransferase: QF092_01355; histidinol-phosphate aminotransferase: QF092_05430, hisC; aromatic-amino-acid transaminase: QF092_15385.

Formaldehyde assimilation, ribulose monophosphate pathway (module M00345, partly present):
1. D-Ribulose 5-phosphate + Formaldehyde <=> D-arabino-Hex-3-ulose 6-phosphate. Reaction R05338.
2. D-arabino-Hex-3-ulose 6-phosphate <=> D-Fructose 6-phosphate (R05339, EC 5.3.1.27). Catalysed by 6-phospho-3-hexuloisomerase: QF092_13185.
3. D-Fructose 6-phosphate <=> D-Fructose 1,6-bisphosphate. ATP + D-Fructose 6-phosphate <=> ADP + D-Fructose 1,6-bisphosphate (R00756, EC 2.7.1.11). Catalysed by 6-phosphofructokinase 2: QF092_18230.
4. D-Fructose 1,6-bisphosphate <=> D-Glyceraldehyde 3-phosphate. D-Fructose 1,6-bisphosphate <=> Glycerone phosphate + D-Glyceraldehyde 3-phosphate (R01068, EC 4.1.2.13). Catalysed by fructose-bisphosphate aldolase, class II: QF092_05225; fructose-bisphosphate aldolase, class I: QF092_04515.

Isoleucine biosynthesis, pyruvate => 2-oxobutanoate (module M00535, partly present):
1. Pyruvate => (R)-2-Methylmalate. Reaction R07399.
2. (R)-2-Methylmalate => 2-Methylmaleate. (R)-2-Methylmalate <=> 2-Methylmaleate + H2O (R03896, EC 4.2.1.35). Catalysed by 3-isopropylmalate/(R)-2-methylmalate dehydratase large subunit: leuC (QF092_10840); 3-isopropylmalate/(R)-2-methylmalate dehydratase small subunit: leuD (QF092_10845).
3. 2-Methylmaleate => D-erythro-3-Methylmalate. 2-Methylmaleate + H2O <=> D-erythro-3-Methylmalate (R03898, EC 4.2.1.35). Catalysed by 3-isopropylmalate/(R)-2-methylmalate dehydratase large subunit: leuC; 3-isopropylmalate/(R)-2-methylmalate dehydratase small subunit: leuD.
4. D-erythro-3-Methylmalate => 2-Oxobutanoate. 2-Oxobutanoate + CO2 + NADH + H+ <=> D-erythro-3-Methylmalate + NAD+ (R00994, EC 1.1.1.85). Catalysed by 3-isopropylmalate dehydrogenase: leuB (QF092_10860).

Further reactions:
* N-Acetyl-L-citrulline => L-Citrulline. N-Acetyl-L-citrulline + H2O <=> Acetate + L-Citrulline (R09107, EC 3.5.1.16). Catalysed by acetylornithine deacetylase: argE.
* L-Threonine => 2-Oxobutanoate. L-Threonine <=> 2-Oxobutanoate + Ammonia (R00996, EC 4.3.1.19). Catalysed by threonine dehydratase: QF092_00680, QF092_07380, ilvA (QF092_13490).
* L-Methionine => S-Adenosyl-L-methionine. Orthophosphate + Diphosphate + S-Adenosyl-L-methionine <=> ATP + L-Methionine + H2O (R00177, EC 2.5.1.6). Catalysed by S-adenosylmethionine synthetase: metK (QF092_16440).
* L-Cystathionine => L-Cysteine. L-Cystathionine + H2O <=> L-Cysteine + Ammonia + 2-Oxobutanoate (R01001, EC 4.4.1.1). Catalysed by cystathionine gamma-lyase: QF092_02125.
* L-Arginine => L-Ornithine + Urea. L-Arginine + H2O <=> L-Ornithine + Urea (R00551, EC 3.5.3.1). Catalysed by arginase: rocF (QF092_04895).
* O-Phospho-L-homoserine => L-Threonine. O-Phospho-L-homoserine + H2O <=> L-Threonine + Orthophosphate (R01466, EC 4.2.3.1). Catalysed by threonine synthase: thrC (QF092_01525).
* L-Arogenate => L-Phenylalanine. L-Arogenate <=> L-Phenylalanine + H2O + CO2 (R00691, EC 4.2.1.51). Catalysed by prephenate dehydratase: QF092_15010.
* D-Ribose 5-phosphate => 5-Phospho-alpha-D-ribose 1-diphosphate. ATP + D-Ribose 5-phosphate <=> AMP + 5-Phospho-alpha-D-ribose 1-diphosphate (R01049, EC 2.7.6.1). Catalysed by ribose-phosphate pyrophosphokinase: QF092_00005, QF092_09880.
* N6-(L-1,3-Dicarboxypropyl)-L-lysine => L-Lysine. N6-(L-1,3-Dicarboxypropyl)-L-lysine + NAD+ + H2O <=> L-Lysine + 2-Oxoglutarate + NADH + H+ (R00715, EC 1.5.1.7). Catalysed by saccharopine dehydrogenase (NAD+, L-lysine forming): QF092_13805.
* Pyruvate => Oxaloacetate. ATP + Pyruvate + HCO3- <=> ADP + Orthophosphate + Oxaloacetate (R00344, EC 6.4.1.1). Catalysed by pyruvate carboxylase: QF092_07750.
* 3-Methyl-2-oxobutanoic acid => alpha-Isopropylmalate. alpha-Isopropylmalate + CoA <=> Acetyl-CoA + 3-Methyl-2-oxobutanoic acid + H2O (R01213, EC 2.3.3.13). Catalysed by 2-isopropylmalate synthase: cimA (QF092_03765), QF092_18205.
* alpha-Isopropylmalate => (2R,3S)-3-Isopropylmalate. (2R,3S)-3-Isopropylmalate <=> alpha-Isopropylmalate (R10170, EC 4.2.1.33). Catalysed by 3-isopropylmalate/(R)-2-methylmalate dehydratase large subunit: leuC; 3-isopropylmalate/(R)-2-methylmalate dehydratase small subunit: leuD.
* (2R,3S)-3-Isopropylmalate => 4-Methyl-2-oxopentanoate. (2R,3S)-3-Isopropylmalate + NAD+ <=> 4-Methyl-2-oxopentanoate + CO2 + NADH + H+ (R10052, EC 1.1.1.85). Catalysed by 3-isopropylmalate dehydrogenase: leuB.
* L-Aspartate <=> Oxaloacetate. L-Aspartate + 2-Oxoglutarate <=> Oxaloacetate + L-Glutamate (R00355, EC 2.6.1.1). Catalysed by aspartate aminotransferase: QF092_01355.
* L-Aspartate => L-Asparagine. ATP + L-Aspartate + L-Glutamine + H2O <=> AMP + Diphosphate + L-Asparagine + L-Glutamate (R00578, EC 6.3.5.4). Catalysed by asparagine synthase (glutamine-hydrolysing): asnB (QF092_14200).
* L-Glutamate => L-Glutamine. ATP + L-Glutamate + Ammonia <=> ADP + Orthophosphate + L-Glutamine (R00253, EC 6.3.1.2). Catalysed by glutamine synthetase: glnA (QF092_04640), QF092_05600, QF092_05760, QF092_07125, QF092_07935, QF092_07995, QF092_08400, QF092_08410, glnT (QF092_11740), QF092_19940.
* L-Glutamine => L-Glutamate. 2 L-Glutamate + NADP+ <=> L-Glutamine + 2-Oxoglutarate + NADPH + H+ (R00114, EC 1.4.1.13). Catalysed by glutamate synthase (NADPH) large chain: gltB (QF092_12405); glutamate synthase (NADPH) small chain: QF092_12415.
* L-Threonine <=> Glycine. L-Threonine <=> Glycine + Acetaldehyde (R00751, EC 4.1.2.48). Catalysed by threonine aldolase: QF092_09870.
* Glycine <=> L-Serine. 5,10-Methylenetetrahydrofolate + Glycine + H2O <=> Tetrahydrofolate + L-Serine (R00945, EC 2.1.2.1). Catalysed by glycine hydroxymethyltransferase: QF092_11725, glyA (QF092_18445).
* L-Serine => Pyruvate. L-Serine <=> Pyruvate + Ammonia (R00220, EC 4.3.1.17, 4.3.1.19). Catalysed by L-serine dehydratase: QF092_08305; threonine dehydratase: QF092_00680, QF092_07380, ilvA.
* L-Ornithine => L-Proline. L-Ornithine <=> L-Proline + Ammonia (R00671, EC 4.3.1.12). Catalysed by ornithine cyclodeaminase: QF092_04900.
* (S)-1-Pyrroline-5-carboxylate => L-Proline. L-Proline + NAD+ <=> (S)-1-Pyrroline-5-carboxylate + NADH + H+ (R01248, EC 1.5.1.2). Catalysed by pyrroline-5-carboxylate reductase: proC, QF092_18950.
* O-Phospho-L-serine => L-Cysteine. O-Phospho-L-serine + Hydrogen sulfide <=> L-Cysteine + Orthophosphate (R07274, EC 2.5.1.47). Catalysed by cysteine synthase: QF092_01660.
* L-Histidinol => L-Histidine. L-Histidinol + 2 NAD+ + H2O <=> L-Histidine + 2 NADH + 2 H+ (R01158, EC 1.1.1.23). Catalysed by histidinol dehydrogenase: hisD.
* L-Leucine <=> 4-Methyl-2-oxopentanoate. L-Leucine + 2-Oxoglutarate <=> 4-Methyl-2-oxopentanoate + L-Glutamate (R01090, EC 2.6.1.42). Catalysed by branched-chain amino acid aminotransferase: QF092_09640, QF092_12370, QF092_13515.

Modules complete in this genome:
* Valine/isoleucine biosynthesis, pyruvate => valine / 2-oxobutanoate => isoleucine (M00019)
* Serine biosynthesis, glycerate-3P => serine (M00020)
* Cysteine biosynthesis, serine => cysteine (M00021)
* Shikimate pathway, phosphoenolpyruvate + erythrose-4P => chorismate (M00022)
* Tryptophan biosynthesis, chorismate => tryptophan (M00023)
* Phenylalanine biosynthesis, chorismate => phenylpyruvate => phenylalanine (M00024)
* Ornithine biosynthesis, glutamate => ornithine (M00028)
* Tyrosine biosynthesis, chorismate => arogenate => tyrosine (M00040)
* Citrate cycle, first carbon oxidation, oxaloacetate => 2-oxoglutarate (M00010)
* Glycolysis, core module involving three-carbon compounds (M00002)
* PRPP biosynthesis, ribose-5P => PRPP (M00005)
* Pentose phosphate pathway, non-oxidative phase, fructose-6P => ribose-5P (M00007)
* Proline biosynthesis, glutamate => proline (M00015)
* Lysine biosynthesis, succinyl-DAP pathway, aspartate => lysine (M00016)
* Isoleucine biosynthesis, threonine => 2-oxobutanoate => isoleucine (M00570)
* Leucine biosynthesis, 2-oxoisovalerate => 2-oxoisocaproate (M00432)
* Arginine biosynthesis, ornithine => arginine (M00844)
